One subsystem of draft (petemeng/metagenomics-best-practices), a genome-scale metabolic model of an organism or community that the file does not name: 7 reactions and 6 genes.
The model file names no subsystems; reactions are grouped by the subsystem or pathway that their identifiers have in BiGG, VMH, KEGG or MetaCyc, so a group may be only a fragment of its pathway.

1. Glycerate kinase, EC 2.7.1.165, 2.7.1.31
   ATP + (R)-Glycerate → D-Glycerate 2-phosphate + ADP + H+  (cytosol)

2. Phosphoglycerate dehydrogenase, EC 1.1.1.95
   3-Phospho-D-glycerate + NAD+ → 3-Phosphohydroxypyruvate + H+ + NADH  (cytosol)
   Genes: SGB_010__k141_30050_92

3. Phosphoserine transaminase, EC 2.6.1.52
   3-Phosphohydroxypyruvate + L-Glutamate → 2-Oxoglutarate + O-Phospho-L-serine  (cytosol)

4. Phosphoserine phosphatase (L-serine), EC 3.1.3.3
   H2O + O-Phospho-L-serine → Phosphate + L-Serine  (cytosol)
   Genes: SGB_010__k141_19177_123 or SGB_010__k141_19177_157

5. Glycine hydroxymethyltransferase, reversible, EC 2.1.2.1
   L-Serine + 5,6,7,8-Tetrahydrofolate ⇌ Glycine + H2O + 5,10-Methylenetetrahydrofolate  (cytosol)
   Genes: SGB_010__k141_19177_120

6. Glycine C-acetyltransferase, EC 2.3.1.29, 2.3.1.37
   Acetyl-CoA + Glycine ⇌ L-2-Amino-3-oxobutanoate + CoA  (cytosol)
   Genes: SGB_010__k141_3193_24

7. L-serine deaminase, EC 4.3.1.15, 4.3.1.17, 4.3.1.19
   L-Serine → Ammonium + Pyruvate  (cytosol)
   Genes: SGB_010__k141_4887_15

Genes: SGB_010__k141_19177_120, SGB_010__k141_3193_24, SGB_010__k141_30050_92, SGB_010__k141_19177_123, SGB_010__k141_19177_157, SGB_010__k141_4887_15

Subsystem: Glycine and Serine Metabolism